L_paracasei (behzadk/ParaGEM): Nucleotide Metabolism
Organism: an organism or community that the file does not name
3 reactions and 3 genes.
The model file names no subsystems; reactions are grouped by the subsystem or pathway that their identifiers have in BiGG, VMH, KEGG or MetaCyc, so a group may be only a fragment of its pathway.

reaction | equation | compartment | EC | gene rule | PMID
ADK2: Adenylate kinase (Inorganic triphosphate) | AMP + Inorganic triphosphate <=> ADP + Diphosphate | cytosol | 2.7.4.3 | ATCCSD5275_00059 | -
CTPS1: CTP synthase  NH3 | ATP + Ammonium + UTP => ADP + CTP + 2 H+ + Phosphate | cytosol | 6.3.4.2 | ATCCSD5275_00336 | -
MCSNAH: 5-Methylcytosine aminohydrolase | H+ + H2O + 5-Methylcytosine <=> Ammonium + Thymine | cytosol | 3.5.4.1 | ATCCSD5275_02043 | -

Genes: ATCCSD5275_00059, ATCCSD5275_00336, ATCCSD5275_02043